A KEGG organism pathway
Organism: Shewanella sp. LZH-2 (Prokaryotes > Bacteria > other Gammaproteobacteria > Shewanella)
Projected from a reference pathway through KEGG orthologs, so not all of it need apply to this organism.
Only part of this genome's gene assignments is listed here.

[Reaction sequence 1]
1) D-Glucose 1-phosphate => dTDP-glucose. dTTP + D-Glucose 1-phosphate <=> Diphosphate + dTDP-glucose (R02328, EC 2.7.7.24). Catalysed by glucose-1-phosphate thymidylyltransferase: rfbA (JM642_06810), rfbA (JM642_06895).
2) dTDP-glucose => dTDP-4-oxo-6-deoxy-D-glucose. dTDP-glucose <=> dTDP-4-oxo-6-deoxy-D-glucose + H2O (R06513, EC 4.2.1.46). Catalysed by dTDP-glucose 4,6-dehydratase: rfbB (JM642_06805).
3) dTDP-4-oxo-6-deoxy-D-glucose <=> dTDP-4-dehydro-beta-L-rhamnose (R06514, EC 5.1.3.13). Catalysed by dTDP-4-dehydrorhamnose 3,5-epimerase: rfbC (JM642_06820), rfbC (JM642_06900).
4) dTDP-4-dehydro-beta-L-rhamnose => dTDP-L-rhamnose. dTDP-L-rhamnose + NADP+ <=> dTDP-4-dehydro-beta-L-rhamnose + NADPH + H+ (R02777, EC 1.1.1.133). Catalysed by dTDP-4-dehydrorhamnose reductase: rfbD (JM642_06815), rfbD (JM642_13275).

[Further reactions]
- 1D-myo-Inositol 3-phosphate => myo-Inositol. 1D-myo-Inositol 3-phosphate + H2O <=> myo-Inositol + Orthophosphate (R01187, EC 3.1.3.25). Catalysed by myo-inositol-1(or 4)-monophosphatase: suhB (JM642_09415).

This pathway is Streptomycin biosynthesis - Shewanella sp. LZH-2.
KEGG pathway shel00521
Class: Metabolism > Biosynthesis of other secondary metabolites

[Modules complete in this genome]
- dTDP-L-Rha biosynthesis, Glc-1P => dTDP-L-Rha (M00793)
